A KEGG organism pathway
Organism: Tetragenococcus halophilus YJ1 (Prokaryotes > Bacteria > Bacilli > Tetragenococcus)
The steps and any description are KEGG's general ones. This genome's genes are matched to them by orthology.

Reactions
- Succinate semialdehyde => Succinate. Succinate semialdehyde + NAD+ + H2O <=> Succinate + NADH + H+ (R00713, EC 1.2.1.16). Catalysed by succinate-semialdehyde dehydrogenase / glutarate-semialdehyde dehydrogenase: GLW17_07335.
- Succinate semialdehyde => Succinate. Succinate semialdehyde + NADP+ + H2O <=> Succinate + NADPH + H+ (R00714, EC 1.2.1.16, 1.2.1.79). Catalysed by succinate-semialdehyde dehydrogenase / glutarate-semialdehyde dehydrogenase: GLW17_07335.
- 3,4-Dihydroxyphenylethyleneglycol <=> 3,4-Dihydroxymandelaldehyde. 3,4-Dihydroxyphenylethyleneglycol + NAD+ <=> 3,4-Dihydroxymandelaldehyde + NADH + H+ (R04880, EC 1.1.1.1). Catalysed by acetaldehyde dehydrogenase / alcohol dehydrogenase: adhE (GLW17_04205).

This pathway is Tyrosine metabolism - Tetragenococcus halophilus YJ1.
KEGG pathway tey00350
Class: Metabolism > Amino acid metabolism
